L_lactis_310 (DriesClose/Validation-PaRMMoSaHN): cis-genanyl-CoA degradation
Organism: an organism or community that the file does not name
4 reactions and 1 gene.

- ATP + CoA + Acetate => PPi + H+ + AMP + Acetyl-CoA in the cytosol. Acetate:CoA ligase (AMP-forming) (EC 6.2.1.1), no gene assigned.
- ATP + Acetate => PPi + Acetyl adenylate in the cytosol. ATP:acetate adenylyltransferase (EC 6.2.1.1), no gene assigned.
- CoA + Acetyl adenylate => H+ + AMP + Acetyl-CoA in the cytosol. acetyl adenylate:CoA acetyltransferase (EC 6.2.1.1), no gene assigned.
- ATP + H2CO3 + Geranoyl-CoA <=> Phosphate + H+ + ADP + Isohexenyl-glutaconyl-CoA in the cytosol. geranoyl-CoA:carbon-dioxide ligase (ADP-forming) (EC 6.4.1.5), encoded by MAHDIM_04640.